One subsystem of Lactobacillus plantarum strain Nizo2889 (Tjmoutinho/Lactobacillus), a genome-scale metabolic model of Lactiplantibacillus plantarum: 3 reactions and 2 genes.
The model file names no subsystems; reactions are grouped by the subsystem or pathway that their identifiers have in BiGG, VMH, KEGG or MetaCyc, so a group may be only a fragment of its pathway.

reaction | equation | compartment | EC | gene rule | PMID
L-3-Aminobutyryl-CoA ammonia-lyase | L-3-Aminobutyryl-CoA <-> NH3 + H+ + Crotonyl-CoA | cytosol | 4.3.1.14 | 1590_._221_._peg_._3226 | -
6-Amino-2-oxohexanoate cyclation | 2-Oxo-6-aminocaproate -> H2O + H+ + delta1-Piperideine-2-carboxylate | cytosol | - | - | -
N2-(D-1-carboxylethyl)-L-lysine:NADP+ oxidoreductase (L-lysine-forming) | H2O + NADP + Lysopine <-> NADPH + Pyruvate + L-Lysine + H+ | cytosol | 1.5.1.16 | 1590_._221_._peg_._1642 | -

Genes: 1590_._221_._peg_._3226, 1590_._221_._peg_._1642

Subsystem: Lysine degradation